One subsystem of bin24.mdl (vicru93/Community-scale-metabolic-modelling-in-AD), a genome-scale metabolic model of an organism or community that the file does not name: 4 reactions and 6 genes.
The model file names no subsystems; reactions are grouped by the subsystem or pathway that their identifiers have in BiGG, VMH, KEGG or MetaCyc, so a group may be only a fragment of its pathway.

- NADH [cytosol] + H+ [cytosol] + 2 NO [extracellular space] → H2O [cytosol] + NAD [cytosol] + Nitrous oxide [extracellular space]. nitrous-oxide:NAD+ oxidoreductase (EC 1.7.1.14), encoded by bin24_SPAdes_re-assembly_contigs.fa_assembly.RAST.CDS.213 and bin24_SPAdes_re-assembly_contigs.fa_assembly.RAST.CDS.213_mRNA. KEGG R02492; MetaNetX MNXR134317, MNXR101954.
- H2O + NAD + NH3 ⇌ NADH + 2 H+ + Hydroxylamine in the cytosol. ammonia:NAD+ oxidoreductase (EC 1.7.1.10, 1.7.99.1), encoded by bin24_SPAdes_re-assembly_contigs.fa_assembly.RAST.CDS.1198_mRNA and bin24_SPAdes_re-assembly_contigs.fa_assembly.RAST.CDS.653_mRNA and bin24_SPAdes_re-assembly_contigs.fa_assembly.RAST.CDS.653 and bin24_SPAdes_re-assembly_contigs.fa_assembly.RAST.CDS.1198. Rhea 20584; KEGG R00143; MetaNetX MNXR100556.
- 2 H+ + Carbamate → CO2 + NH3 in the cytosol. carbamate hydro-lyase (EC 4.2.1.104, 3.5.1.110), no gene assigned. Rhea 15650, 15652; KEGG R07316; MetaNetX MNXR96481.
- 2 H+ + Nitrite + 3 Ubiquinol-8 → 2 H2O + NH3 + 3 Ubiquinone-8 in the cytosol. nitrite Reductase (Ubiquinole-8, periplasm), no gene assigned. MetaNetX MNXR137605.

Subsystem: Nitrogen metabolism